One subsystem of The Consensus Genome-Scale Metabolic Model of Yeast (sys-bio/temp-biomodels), a genome-scale metabolic model of Saccharomyces cerevisiae S288C: 3 reactions and 6 genes.
The model file names no subsystems; reactions are grouped by the subsystem or pathway that their identifiers have in BiGG, VMH, KEGG or MetaCyc, so a group may be only a fragment of its pathway.

reaction | equation | compartment | EC | gene rule | PMID
sulfate adenylyltransferase (ADP) | ADP + H+ + sulphate → 5'-adenylyl sulfate + phosphate | cytoplasm | 2.7.7.5, 2.7.7.53 | APA1 [YCL050C] | -
sulfite reductase (NADPH2) | 4 H+ + 3 NADPH + sulphite → 3 H2O + hydrogen sulfide + 3 NADP(+) | cytoplasm | 1.8.1.2 | MET10 [YFR030W] and MET5 [YJR137C] | -
thiosulfate:cyanide sulfurtranserase | hydrogen cyanide + thiosulfate ⇌ 2 H+ + sulphite + thiocyanate | mitochondrion | 2.8.1.1, 2.8.1.- | TUM1 [YOR251C] or RDL1 [YOR285W] or RDL2 [YOR286W] | -

Subsystem: Sulfur metabolism